myb71 (jotech/gapseq): CMP-8-amino-3,8-dideoxy-D-manno-octulosonate biosynthesis
Organism: an organism or community that the file does not name
3 reactions and 2 genes.

1. D-arabinose-5-phosphate aldose-ketose-isomerase, EC 5.3.1.13
   D-Arabinose5-phosphate ⇌ D-Ribulose5-phosphate  (cytosol)
   Genes: MYb71_2_540
   KEGG R01530; MetaNetX MNXR95132

2. phosphoenolpyruvate:D-arabinose-5-phosphate C-(1-carboxyvinyl)transferase (phosphate-hydrolysing, 2-carboxy-2-oxoethyl-forming), EC 2.5.1.55
   H2O + Phosphoenolpyruvate + D-Arabinose5-phosphate → Phosphate + 3-Deoxy-D-manno-octulosonate8-phosphate  (cytosol)
   Genes: MYb71_1_1462
   MetaNetX MNXR100934

3. 3-Deoxy-D-manno-octulosonate-8-phosphate 8-phosphohydrolase, EC 3.1.3.45
   H2O + 3-Deoxy-D-manno-octulosonate8-phosphate → Phosphate + KDO  (cytosol)
   MetaNetX MNXR108110

Genes: MYb71_2_540, MYb71_1_1462